Lactobacillus amylovorus GRL1118 (Tjmoutinho/Lactobacillus): Arginine and proline metabolism
Organism: Lactobacillus amylovorus GRL1118
8 reactions and 5 genes.
The model file names no subsystems; reactions are grouped by the subsystem or pathway that their identifiers have in BiGG, VMH, KEGG or MetaCyc, so a group may be only a fragment of its pathway.

1. L-ornithine carboxy-lyase (putrescine-forming), EC 4.1.1.17
   Ornithine + H+ → CO2 + Putrescine  (cytosol)
   Genes: 695562_._4_._peg_._989 or 695562_._4_._peg_._841

2. L-glutamate 5-semialdehyde dehydratase (spontaneous)
   L-Glutamate5-semialdehyde → H2O + H+ + 1-Pyrroline-5-carboxylate  (cytosol)

3. gamma-glutamyl-gamma aminobutyric acid dehydrogenase, EC 1.2.1.-
   H2O + NADP + gamma-glutamyl-gamma-butyraldehyde → NADPH + 2 H+ + gamma-Glutamyl-GABA  (cytosol)
   Genes: 695562_._4_._peg_._847

4. L-Arginine iminohydrolase, EC 3.5.3.6
   H2O + L-Arginine → NH3 + Citrulline  (cytosol)
   Genes: 695562_._4_._peg_._1255 or 695562_._4_._peg_._1255

5. 4-aminobutanal:NAD+ 1-oxidoreductase, EC 1.2.1.-, 1.2.1.19, 1.2.1.3
   H2O + NAD + 4-Aminobutanal → NADH + 2 H+ + GABA  (cytosol)
   Genes: 695562_._4_._peg_._847

6. rxn05126, EC 1.2.1.-
   H2O + NAD + gamma-glutamyl-gamma-butyraldehyde → NADH + 2 H+ + gamma-Glutamyl-GABA  (cytosol)
   Genes: 695562_._4_._peg_._847

7. N2-succinyl-L-arginine iminohydrolase (decarboxylating), EC 2.6.1.69, 3.5.3.23
   2 H2O + 2 H+ + N2-Succinyl-L-arginine → CO2 + 2 NH3 + N2-Succinyl-L-ornithine  (cytosol)
   Genes: 695562_._4_._peg_._1255

8. Carbamoyl-phosphate:L-ornithine carbamoyltransferase, EC 2.1.3.3
   Ornithine + Carbamoylphosphate → Phosphate + H+ + Citrulline  (cytosol)
   Genes: 695562_._4_._peg_._1254

Genes: 695562_._4_._peg_._989, 695562_._4_._peg_._841, 695562_._4_._peg_._847, 695562_._4_._peg_._1255, 695562_._4_._peg_._1254